Pseudomonas_SEED_model (YongNie-PKU/GSMM-models): Glycolysis / Gluconeogenesis
Organism: an organism or community that the file does not name
23 reactions and 37 genes.
The model file names no subsystems; reactions are grouped by the subsystem or pathway that their identifiers have in BiGG, VMH, KEGG or MetaCyc, so a group may be only a fragment of its pathway.

1. ATP oxaloacetate carboxy lyase transphosphorylatingphosphoenolpyruvate forming, EC 4.1.1.49
   ATP + Oxaloacetate → ADP + CO2 + Phosphoenolpyruvate  (cytosol_0)
   Genes: QKJ33757.1

2. ITP oxaloacetate carboxy lyase adding ITP phosphoenolpyruvate forming, EC 4.1.1.32
   Oxaloacetate + ITP ⇌ CO2 + Phosphoenolpyruvate + IDP  (cytosol_0)
   Genes: QKJ33313.1

3. ATP pyruvate 2 O phosphotransferase, EC 2.7.1.40
   ATP + Pyruvate ⇌ ADP + Phosphoenolpyruvate + H+  (cytosol_0)
   Genes: QKJ34575.1 or QKJ34904.1

4. 2 phospho D glycerate hydro lyase phosphoenolpyruvate forming, EC 4.2.1.11
   2-Phospho-D-glycerate ⇌ H2O + Phosphoenolpyruvate  (cytosol_0)
   Genes: QKJ37515.1

5. GTP oxaloacetate carboxy lyase adding GTPphosphoenolpyruvate forming, EC 4.1.1.32
   Oxaloacetate + GTP → CO2 + GDP + Phosphoenolpyruvate  (cytosol_0)
   Genes: QKJ33313.1

6. acetyl-CoA:enzyme N6-(dihydrolipoyl)lysine S-acetyltransferase, EC 2.3.1.12
   Acetyl-CoA + Dihydrolipoamide ⇌ CoA + S-Acetyldihydrolipoamide  (cytosol_0)
   Genes: QKJ38120.1 or QKJ36357.1

7. 2-(alpha-Hydroxyethyl)thiamine diphosphate:lipoamide, EC 1.2.4.1
   Lipoamide + 2-Hydroxyethyl-ThPP ⇌ TPP + S-Acetyldihydrolipoamide  (cytosol_0)
   Genes: QKJ38119.1

8. pyruvate thiamin diphosphate acetaldehydetransferase decarboxylating, EC 1.2.4.1, 2.2.1.6, 4.1.1.1
   Pyruvate + TPP + H+ → CO2 + 2-Hydroxyethyl-ThPP  (cytosol_0)
   Genes: (QKJ37774.1 and QKJ37775.1) or QKJ38119.1

9. D-Glucose-1-phosphate:D-glucose-1-phosphate 6-phosphotransferase, EC 2.7.1.41
   2 H+ + 2 Glucose-1-phosphate ⇌ D-Glucose + alpha-D-glucose-1,6-biphosphate  (cytosol_0)
   Genes: QKJ35429.1

10. D glucose 1 epimerase, EC 5.1.3.3
   D-Glucose ⇌ beta-D-Glucose  (cytosol_0)
   Genes: QKJ37368.1 or QKJ36454.1 or QKJ35350.1

11. ATP beta D glucose 6 phosphotransferase, EC 2.7.1.1, 2.7.1.2
   ATP + beta-D-Glucose ⇌ ADP + H+ + beta-D-Glucose 6-phosphate  (cytosol_0)
   Genes: QKJ37377.1

12. beta-D-Glucose 6-phosphate ketol-isomerase, EC 5.3.1.9
   beta-D-Glucose 6-phosphate ⇌ D-fructose-6-phosphate  (cytosol_0)
   Genes: QKJ37798.1

13. alpha-D-Glucose 6-phosphate ketol-isomerase, EC 5.1.3.15, 5.3.1.9
   D-glucose-6-phosphate ⇌ beta-D-Glucose 6-phosphate  (cytosol_0)
   Genes: QKJ37798.1

14. 2-Phospho-D-glycerate 2,3-phosphomutase, EC 5.4.2.1, 5.4.2.11, 5.4.2.12
   2-Phospho-D-glycerate ⇌ 3-Phosphoglycerate  (cytosol_0)
   Genes: QKJ33824.1

15. ATP:3-phospho-D-glycerate 1-phosphotransferase, EC 2.7.2.3
   ATP + 3-Phosphoglycerate ⇌ ADP + 1,3-Bisphospho-D-glycerate  (cytosol_0)
   Genes: QKJ33902.1

16. D-Glyceraldehyde-3-phosphate:NAD+ oxidoreductase(phosphorylating), EC 1.2.1.12, 1.2.1.59
   NAD + Phosphate + Glyceraldehyde3-phosphate ⇌ NADH + H+ + 1,3-Bisphospho-D-glycerate  (cytosol_0)
   Genes: QKJ37379.1

17. 3 phospho D glycerate 1 2 phosphomutase, EC 5.4.2.1, 5.4.2.4
   H+ + 1,3-Bisphospho-D-glycerate ⇌ DPG  (cytosol_0)
   Genes: QKJ33315.1

18. D-Glyceraldehyde-3-phosphate:NADP+ oxidoreductase(phosphorylating), EC 1.2.1.13, 1.2.1.59
   NADPH + H+ + 1,3-Bisphospho-D-glycerate → NADP + Phosphate + Glyceraldehyde3-phosphate  (cytosol_0)
   Genes: QKJ33674.1 or QKJ36545.1

19. D glyceraldehyde 3 phosphate aldose ketose isomerase, EC 5.3.1.1
   Glyceraldehyde3-phosphate ⇌ Glycerone-phosphate  (cytosol_0)
   Genes: QKJ34267.1

20. Ethanol:NAD+ oxidoreductase, EC 1.1.1.1, 1.1.1.71
   NAD + Ethanol ⇌ NADH + H+ + Acetaldehyde  (cytosol_0)
   Genes: QKJ34031.1 or QKJ35032.1 or QKJ37292.1 or QKJ36313.1 or QKJ35751.1 or QKJ36313.1 or QKJ37292.1 or QKJ35032.1 or QKJ34031.1 or QKJ35751.1

21. Acetaldehyde:NAD+ oxidoreductase, EC 1.2.1.3, 1.2.1.5
   H2O + NAD + Acetaldehyde → NADH + Acetate + 2 H+  (cytosol_0)
   Genes: QKJ36252.1 or QKJ38241.1 or QKJ34173.1 or QKJ33307.1 or QKJ35757.1 or QKJ36314.1 or QKJ36309.1

22. alpha-D-Glucose 1-phosphate 1,6-phosphomutase, EC 5.4.2.2, 5.4.2.5
   Glucose-1-phosphate ⇌ D-glucose-6-phosphate  (cytosol_0)
   Genes: QKJ33315.1 or QKJ36015.1

23. (S)-Lactate:NAD+ oxidoreductase, EC 1.1.1.27
   NAD + L-Lactate ⇌ NADH + Pyruvate + H+  (cytosol_0)
   Genes: ENSB:gc2kZB780rQXMEZ or ENSB:gc2kZB780rQXMEZ